A KEGG organism pathway
Organism: Yersinia pestis Z176003 (Prokaryotes > Bacteria > Enterobacteria > Yersinia) (part 1 of 2)
Derived from the reference map by orthology, which does not show that the pathway is active here.

[Reaction sequence 1]
1. GTP => 2,5-Diamino-6-(5-phospho-D-ribosylamino)pyrimidin-4(3H)-one. GTP + 4 H2O <=> Formate + 2,5-Diamino-6-(5-phospho-D-ribosylamino)pyrimidin-4(3H)-one + 2 Orthophosphate (R00425, EC 3.5.4.25). Catalysed by GTP cyclohydrolase II: ribA (YPZ3_1631).
2. 2,5-Diamino-6-(5-phospho-D-ribosylamino)pyrimidin-4(3H)-one => 5-Amino-6-(5'-phosphoribosylamino)uracil. 2,5-Diamino-6-(5-phospho-D-ribosylamino)pyrimidin-4(3H)-one + H2O <=> 5-Amino-6-(5'-phosphoribosylamino)uracil + Ammonia (R03459, EC 3.5.4.26). Catalysed by diaminohydroxyphosphoribosylaminopyrimidine deaminase / 5-amino-6-(5-phosphoribosylamino)uracil reductase: ribD (YPZ3_2801).
3. 5-Amino-6-(5'-phosphoribosylamino)uracil => 5-Amino-6-(5'-phospho-D-ribitylamino)uracil. 5-Amino-6-(5'-phospho-D-ribitylamino)uracil + NADP+ <=> 5-Amino-6-(5'-phosphoribosylamino)uracil + NADPH + H+ (R03458, EC 1.1.1.193). Catalysed by diaminohydroxyphosphoribosylaminopyrimidine deaminase / 5-amino-6-(5-phosphoribosylamino)uracil reductase: ribD.
4. 5-Amino-6-(5'-phospho-D-ribitylamino)uracil => 5-Amino-6-(1-D-ribitylamino)uracil. 5-Amino-6-(5'-phospho-D-ribitylamino)uracil + H2O <=> 5-Amino-6-(1-D-ribitylamino)uracil + Orthophosphate (R07280, EC 3.1.3.104). Catalysed by FMN hydrolase / 5-amino-6-(5-phospho-D-ribitylamino)uracil phosphatase: YPZ3_3397.
5. New starting compound: D-Ribulose 5-phosphate => L-3,4-Dihydroxybutan-2-one 4-phosphate. D-Ribulose 5-phosphate <=> L-3,4-Dihydroxybutan-2-one 4-phosphate + Formate (R07281, EC 4.1.99.12). Catalysed by 3,4-dihydroxy 2-butanone 4-phosphate synthase: ribB (YPZ3_0616).
6. 5-Amino-6-(1-D-ribitylamino)uracil + L-3,4-Dihydroxybutan-2-one 4-phosphate => 6,7-Dimethyl-8-(D-ribityl)lumazine. 5-Amino-6-(1-D-ribitylamino)uracil + L-3,4-Dihydroxybutan-2-one 4-phosphate <=> 6,7-Dimethyl-8-(D-ribityl)lumazine + 2 H2O + Orthophosphate (R04457, EC 2.5.1.78). Catalysed by 6,7-dimethyl-8-ribityllumazine synthase: ribH (YPZ3_2800).
7. 6,7-Dimethyl-8-(D-ribityl)lumazine => Riboflavin. 2 6,7-Dimethyl-8-(D-ribityl)lumazine <=> Riboflavin + 5-Amino-6-(1-D-ribitylamino)uracil (R00066, EC 2.5.1.9). Catalysed by riboflavin synthase: ribE (YPZ3_1494).
8. Riboflavin => FMN. ATP + Riboflavin <=> ADP + FMN (R00549, EC 2.7.1.26). Catalysed by riboflavin kinase / FMN adenylyltransferase: YPZ3_0459, YPZ3_0460.
9. FMN => FAD. ATP + FMN <=> Diphosphate + FAD (R00161, EC 2.7.7.2). Catalysed by riboflavin kinase / FMN adenylyltransferase: YPZ3_0459, YPZ3_0460.

[Reaction sequence 2]
1. Chorismate <=> Isochorismate (R01717, EC 5.4.4.2). Catalysed by menaquinone-specific isochorismate synthase: menF (YPZ3_2234).
2. Isochorismate => 2-Succinyl-5-enolpyruvyl-6-hydroxy-3-cyclohexene-1-carboxylate. Isochorismate + 2-Oxoglutarate <=> 2-Succinyl-5-enolpyruvyl-6-hydroxy-3-cyclohexene-1-carboxylate + CO2 (R08165, EC 2.2.1.9). Catalysed by 2-succinyl-5-enolpyruvyl-6-hydroxy-3-cyclohexene-1-carboxylate synthase: menD (YPZ3_2233).
3. 2-Succinyl-5-enolpyruvyl-6-hydroxy-3-cyclohexene-1-carboxylate => (1R,6R)-6-Hydroxy-2-succinylcyclohexa-2,4-diene-1-carboxylate. 2-Succinyl-5-enolpyruvyl-6-hydroxy-3-cyclohexene-1-carboxylate <=> (1R,6R)-6-Hydroxy-2-succinylcyclohexa-2,4-diene-1-carboxylate + Pyruvate (R08166, EC 4.2.99.20). Catalysed by 2-succinyl-6-hydroxy-2,4-cyclohexadiene-1-carboxylate synthase: YPZ3_2232.
4. (1R,6R)-6-Hydroxy-2-succinylcyclohexa-2,4-diene-1-carboxylate => 2-Succinylbenzoate. 2-Succinylbenzoate + H2O <=> (1R,6R)-6-Hydroxy-2-succinylcyclohexa-2,4-diene-1-carboxylate (R04031, EC 4.2.1.113). Catalysed by o-succinylbenzoate synthase: menC (YPZ3_2230).
5. 2-Succinylbenzoate => 2-Succinylbenzoyl-CoA. ATP + 2-Succinylbenzoate + CoA <=> AMP + Diphosphate + 2-Succinylbenzoyl-CoA (R04030, EC 6.2.1.26). Catalysed by o-succinylbenzoate---CoA ligase: menE (YPZ3_2229).
6. 2-Succinylbenzoyl-CoA => 1,4-Dihydroxy-2-naphthoyl-CoA. 2-Succinylbenzoyl-CoA <=> 1,4-Dihydroxy-2-naphthoyl-CoA + H2O (R07263, EC 4.1.3.36). Catalysed by naphthoate synthase: menB (YPZ3_2231).
7. 1,4-Dihydroxy-2-naphthoyl-CoA => 1,4-Dihydroxy-2-naphthoate. 1,4-Dihydroxy-2-naphthoyl-CoA + H2O <=> 1,4-Dihydroxy-2-naphthoate + CoA (R07262, EC 3.1.2.28). Catalysed by 1,4-dihydroxy-2-naphthoyl-CoA hydrolase: YPZ3_1481.
8. 1,4-Dihydroxy-2-naphthoate + all-trans-Polyprenyl diphosphate => Demethylmenaquinol. all-trans-Polyprenyl diphosphate + 1,4-Dihydroxy-2-naphthoate <=> Demethylmenaquinol + Diphosphate + CO2 (R10757, EC 2.5.1.74). Catalysed by 1,4-dihydroxy-2-naphthoate polyprenyltransferase: menA (YPZ3_0090).
9. Demethylmenaquinol => Menaquinol. Demethylmenaquinol + S-Adenosyl-L-methionine <=> Menaquinol + S-Adenosyl-L-homocysteine (R09736, EC 2.1.1.163). Catalysed by demethylmenaquinone methyltransferase / 2-methoxy-6-polyprenyl-1,4-benzoquinol methylase: ubiE (YPZ3_3338).

[Reaction sequence 3]
1. Chorismate <=> 4-Hydroxybenzoate. 4-Hydroxybenzoate + Pyruvate <=> Chorismate (R01302, EC 4.1.3.40). Catalysed by chorismate lyase: ubiC (YPZ3_0267).
2. 4-Hydroxybenzoate + all-trans-Polyprenyl diphosphate => 4-Hydroxy-3-polyprenylbenzoate. all-trans-Polyprenyl diphosphate + 4-Hydroxybenzoate <=> 4-Hydroxy-3-polyprenylbenzoate + Diphosphate (R05000, EC 2.5.1.39). Catalysed by 4-hydroxybenzoate polyprenyltransferase: ubiA (YPZ3_0268).
3. 4-Hydroxy-3-polyprenylbenzoate => 2-Polyprenylphenol. 2-Polyprenylphenol + CO2 <=> 4-Hydroxy-3-polyprenylbenzoate (R04985, EC 4.1.1.98). Catalysed by 4-hydroxy-3-polyprenylbenzoate decarboxylase: YPZ3_3327; flavin prenyltransferase: ubiX (YPZ3_2532).
4. 2-Polyprenylphenol => 2-Polyprenyl-6-hydroxyphenol. 2-Polyprenylphenol + NADPH + H+ + Oxygen <=> 2-Polyprenyl-6-hydroxyphenol + NADP+ + H2O (R08768, EC 1.14.13.240). Catalysed by 2-polyprenylphenol 6-hydroxylase: visC (YPZ3_0816).
5. 2-Polyprenyl-6-hydroxyphenol => 2-Polyprenyl-6-methoxyphenol. 2-Polyprenyl-6-hydroxyphenol + S-Adenosyl-L-methionine <=> 2-Polyprenyl-6-methoxyphenol + S-Adenosyl-L-homocysteine (R08769, EC 2.1.1.222). Catalysed by 2-polyprenyl-6-hydroxyphenyl methylase / 3-demethylubiquinone-9 3-methyltransferase: ubiG (YPZ3_1119).
6. 2-Polyprenyl-6-methoxyphenol => 2-Methoxy-6-all-trans-polyprenyl-1,4-benzoquinol. 2-Polyprenyl-6-methoxyphenol + Oxygen <=> 2-Methoxy-6-all-trans-polyprenyl-1,4-benzoquinol + H2O (R12658, EC 1.14.13.-). Catalysed by 2-octaprenyl-6-methoxyphenol hydroxylase: ubiH (YPZ3_0815).
7. 2-Methoxy-6-all-trans-polyprenyl-1,4-benzoquinol => 5-Methoxy-2-methyl-3-(all-trans-polyprenyl)benzene-1,4-diol. S-Adenosyl-L-methionine + 2-Methoxy-6-all-trans-polyprenyl-1,4-benzoquinol <=> S-Adenosyl-L-homocysteine + 5-Methoxy-2-methyl-3-(all-trans-polyprenyl)benzene-1,4-diol (R09737, EC 2.1.1.201). Catalysed by demethylmenaquinone methyltransferase / 2-methoxy-6-polyprenyl-1,4-benzoquinol methylase: ubiE.
8. 5-Methoxy-2-methyl-3-(all-trans-polyprenyl)benzene-1,4-diol => 3-Demethylubiquinol. 5-Methoxy-2-methyl-3-(all-trans-polyprenyl)benzene-1,4-diol + Reduced acceptor + Oxygen <=> 3-Demethylubiquinol + Acceptor + H2O (R12067, EC 1.14.99.60). Catalysed by 3-demethoxyubiquinol 3-hydroxylase: ubiF (YPZ3_2315).
9. 3-Demethylubiquinol => Ubiquinol. S-Adenosyl-L-methionine + 3-Demethylubiquinol <=> S-Adenosyl-L-homocysteine + Ubiquinol (R12657, EC 2.1.1.64). Catalysed by 2-polyprenyl-6-hydroxyphenyl methylase / 3-demethylubiquinone-9 3-methyltransferase: ubiG.

[Reaction sequence 4 (genes listed for only part of it)]
1. GTP => Formamidopyrimidine nucleoside triphosphate. GTP + H2O <=> Formamidopyrimidine nucleoside triphosphate (R00428, EC 3.5.4.16). Catalysed by GTP cyclohydrolase IA: folE (YPZ3_1372).
2. Formamidopyrimidine nucleoside triphosphate => 2,5-Diaminopyrimidine nucleoside triphosphate. Formamidopyrimidine nucleoside triphosphate + H2O <=> 2,5-Diaminopyrimidine nucleoside triphosphate + Formate (R05046, EC 3.5.4.16). Catalysed by GTP cyclohydrolase IA: folE.
3. 2,5-Diaminopyrimidine nucleoside triphosphate <=> 2,5-Diamino-6-(5'-triphosphoryl-3',4'-trihydroxy-2'-oxopentyl)-amino-4-oxopyrimidine (R05048, EC 3.5.4.16). Catalysed by GTP cyclohydrolase IA: folE.
4. 2,5-Diamino-6-(5'-triphosphoryl-3',4'-trihydroxy-2'-oxopentyl)-amino-4-oxopyrimidine => 7,8-Dihydroneopterin 3'-triphosphate. 7,8-Dihydroneopterin 3'-triphosphate + H2O <=> 2,5-Diamino-6-(5'-triphosphoryl-3',4'-trihydroxy-2'-oxopentyl)-amino-4-oxopyrimidine (R04639, EC 3.5.4.16). Catalysed by GTP cyclohydrolase IA: folE.
5. 7,8-Dihydroneopterin 3'-triphosphate => Dihydroneopterin phosphate. 7,8-Dihydroneopterin 3'-triphosphate + H2O <=> Dihydroneopterin phosphate + Diphosphate (R04638, EC 3.6.1.67). Catalysed by dihydroneopterin triphosphate diphosphatase: ntpA (YPZ3_1770).
6. Dihydroneopterin phosphate => 7,8-Dihydroneopterin. Reaction R04621. No gene is listed for this step.
- Alternative to steps 5-6: 7,8-Dihydroneopterin 3'-triphosphate => 7,8-Dihydroneopterin. 7,8-Dihydroneopterin 3'-triphosphate + 3 H2O <=> 7,8-Dihydroneopterin + 3 Orthophosphate (R04620, EC 3.1.3.1). Catalysed by alkaline phosphatase: phoA (YPZ3_1573).
7. 7,8-Dihydroneopterin => 6-(Hydroxymethyl)-7,8-dihydropterin. 7,8-Dihydroneopterin <=> Glycolaldehyde + 6-(Hydroxymethyl)-7,8-dihydropterin (R03504, EC 4.1.2.25). Catalysed by 7,8-dihydroneopterin aldolase/epimerase/oxygenase: folB (YPZ3_0608).
8. 6-(Hydroxymethyl)-7,8-dihydropterin => 6-Hydroxymethyl-7,8-dihydropterin diphosphate. ATP + 6-(Hydroxymethyl)-7,8-dihydropterin <=> AMP + 6-Hydroxymethyl-7,8-dihydropterin diphosphate (R03503, EC 2.7.6.3). Catalysed by 2-amino-4-hydroxy-6-hydroxymethyldihydropteridine diphosphokinase: folK (YPZ3_2997).
9. From the product of step 7: 6-(Hydroxymethyl)-7,8-dihydropterin => Dihydropteroate. 6-(Hydroxymethyl)-7,8-dihydropterin + 4-Aminobenzoate <=> Dihydropteroate + H2O (R03066, EC 2.5.1.15). Catalysed by dihydropteroate synthase: folP (YPZ3_3258).
10. From the product of step 8: 6-Hydroxymethyl-7,8-dihydropterin diphosphate => Dihydropteroate. 6-Hydroxymethyl-7,8-dihydropterin diphosphate + 4-Aminobenzoate <=> Diphosphate + Dihydropteroate (R03067, EC 2.5.1.15). Catalysed by dihydropteroate synthase: folP.
11. Dihydropteroate => Dihydrofolate. ATP + Dihydropteroate + L-Glutamate <=> ADP + Orthophosphate + Dihydrofolate (R02237, EC 6.3.2.12, 6.3.2.17). Catalysed by dihydrofolate synthase / folylpolyglutamate synthase: folC (YPZ3_2536).
12. Dihydrofolate <=> Tetrahydrofolate. Tetrahydrofolate + NAD+ <=> Dihydrofolate + NADH + H+ (R00936, EC 1.5.1.3). Catalysed by dihydrofolate reductase: folA (YPZ3_0472). Alternatively: Tetrahydrofolate + NADP+ <=> Dihydrofolate + NADPH + H+ (R00939, EC 1.5.1.3). Catalysed by dihydrofolate reductase: folA.

[Reaction sequence 5]
1. L-Glutamyl-tRNA(Glu) => (S)-4-Amino-5-oxopentanoate. L-Glutamyl-tRNA(Glu) + NADPH + H+ <=> (S)-4-Amino-5-oxopentanoate + tRNA(Glu) + NADP+ (R04109, EC 1.2.1.70). Catalysed by glutamyl-tRNA reductase: hemA (YPZ3_1803).
2. (S)-4-Amino-5-oxopentanoate => 5-Aminolevulinate. 5-Aminolevulinate <=> (S)-4-Amino-5-oxopentanoate (R02272, EC 5.4.3.8). Catalysed by glutamate-1-semialdehyde 2,1-aminomutase: hemL (YPZ3_2986).
3. 5-Aminolevulinate => Porphobilinogen. 2 5-Aminolevulinate <=> Porphobilinogen + 2 H2O (R00036, EC 4.2.1.24). Catalysed by porphobilinogen synthase: hemB (YPZ3_3329).
4. Porphobilinogen => Hydroxymethylbilane. 4 Porphobilinogen + H2O <=> Hydroxymethylbilane + 4 Ammonia (R00084, EC 2.5.1.61). Catalysed by hydroxymethylbilane synthase: hemC (YPZ3_3403).
5. Hydroxymethylbilane => Uroporphyrinogen III. Hydroxymethylbilane <=> Uroporphyrinogen III + H2O (R03165, EC 4.2.1.75). Catalysed by uroporphyrinogen-III synthase: hemD (YPZ3_3404).
6. Uroporphyrinogen III => Precorrin 2. 2 S-Adenosyl-L-methionine + Uroporphyrinogen III <=> 2 S-Adenosyl-L-homocysteine + Precorrin 2 (R03194, EC 2.1.1.107). Catalysed by uroporphyrin-III C-methyltransferase / precorrin-2 dehydrogenase / sirohydrochlorin ferrochelatase: cysG (YPZ3_0137), cysG (YPZ3_2966); uroporphyrin-III C-methyltransferase: hemX (YPZ3_3405).
7. Precorrin 2 => Sirohydrochlorin. Precorrin 2 + NAD+ <=> Sirohydrochlorin + NADH + H+ (R03947, EC 1.3.1.76). Catalysed by uroporphyrin-III C-methyltransferase / precorrin-2 dehydrogenase / sirohydrochlorin ferrochelatase: cysG.
8. Sirohydrochlorin => Siroheme. Siroheme + 2 H+ <=> Fe2+ + Sirohydrochlorin (R02864, EC 4.99.1.4). Catalysed by uroporphyrin-III C-methyltransferase / precorrin-2 dehydrogenase / sirohydrochlorin ferrochelatase: cysG.

[Reaction sequence 6]
1. Chorismate <=> 4-Hydroxybenzoate. Reaction R01302 (ubiC), as in step 1 of reaction sequence 3.
2. 4-Hydroxybenzoate + all-trans-Polyprenyl diphosphate => 4-Hydroxy-3-polyprenylbenzoate. Reaction R05000 (ubiA), as in step 2 of reaction sequence 3.
3. 4-Hydroxy-3-polyprenylbenzoate => 2-Polyprenylphenol. Reaction R04985 (YPZ3_3327, ubiX), as in step 3 of reaction sequence 3.
4. 2-Polyprenylphenol => 2-Polyprenyl-6-hydroxyphenol. 2-Polyprenylphenol + Prephenate + Acceptor <=> 2-Polyprenyl-6-hydroxyphenol + Phenylpyruvate + CO2 + Reduced acceptor (R13439, EC 1.97.1.15). Catalysed by 2-(all-trans-polyprenyl)phenol 6-hydroxylase (prephenate) UbiU: YPZ3_3072; 2-(all-trans-polyprenyl)phenol 6-hydroxylase (prephenate) UbiV: YPZ3_3073.
5. 2-Polyprenyl-6-hydroxyphenol => 2-Polyprenyl-6-methoxyphenol. Reaction R08769 (ubiG), as in step 5 of reaction sequence 3.
6. 2-Polyprenyl-6-methoxyphenol => 2-Methoxy-6-all-trans-polyprenyl-1,4-benzoquinol. 2-Polyprenyl-6-methoxyphenol + Prephenate + Acceptor <=> 2-Methoxy-6-all-trans-polyprenyl-1,4-benzoquinol + Phenylpyruvate + CO2 + Reduced acceptor (R13440, EC 1.97.1.15). Catalysed by 2-(all-trans-polyprenyl)phenol 6-hydroxylase (prephenate) UbiU: YPZ3_3072; 2-(all-trans-polyprenyl)phenol 6-hydroxylase (prephenate) UbiV: YPZ3_3073.
7. 2-Methoxy-6-all-trans-polyprenyl-1,4-benzoquinol => 5-Methoxy-2-methyl-3-(all-trans-polyprenyl)benzene-1,4-diol. Reaction R09737 (ubiE), as in step 7 of reaction sequence 3.
8. 5-Methoxy-2-methyl-3-(all-trans-polyprenyl)benzene-1,4-diol => 3-Demethylubiquinol. 5-Methoxy-2-methyl-3-(all-trans-polyprenyl)benzene-1,4-diol + Prephenate + Acceptor <=> 3-Demethylubiquinol + Phenylpyruvate + CO2 + Reduced acceptor (R13441, EC 1.97.1.15). Catalysed by 2-(all-trans-polyprenyl)phenol 6-hydroxylase (prephenate) UbiU: YPZ3_3072; 2-(all-trans-polyprenyl)phenol 6-hydroxylase (prephenate) UbiV: YPZ3_3073.
9. 3-Demethylubiquinol => Ubiquinol. Reaction R12657 (ubiG), as in step 9 of reaction sequence 3.

[Reaction sequence 7]
1. D-Erythrose 4-phosphate <=> 4-Phospho-D-erythronate. D-Erythrose 4-phosphate + NAD+ + H2O <=> 4-Phospho-D-erythronate + NADH + H+ (R01825, EC 1.2.1.72). Catalysed by D-erythrose 4-phosphate dehydrogenase: epd (YPZ3_0802).
2. 4-Phospho-D-erythronate <=> 2-Oxo-3-hydroxy-4-phosphobutanoate. 4-Phospho-D-erythronate + NAD+ <=> 2-Oxo-3-hydroxy-4-phosphobutanoate + NADH + H+ (R04210, EC 1.1.1.290). Catalysed by erythronate-4-phosphate dehydrogenase: pdxB (YPZ3_2541).
3. 2-Oxo-3-hydroxy-4-phosphobutanoate <=> O-Phospho-4-hydroxy-L-threonine. O-Phospho-4-hydroxy-L-threonine + 2-Oxoglutarate <=> 2-Oxo-3-hydroxy-4-phosphobutanoate + L-Glutamate (R05085, EC 2.6.1.52). Catalysed by phosphoserine aminotransferase: YPZ3_1269.
4. O-Phospho-4-hydroxy-L-threonine => 2-Amino-3-oxo-4-phosphonooxybutyrate. O-Phospho-4-hydroxy-L-threonine + NAD+ <=> 2-Amino-3-oxo-4-phosphonooxybutyrate + NADH + H+ (R05681, EC 1.1.1.262). Catalysed by 4-hydroxythreonine-4-phosphate dehydrogenase: pdxA (YPZ3_0478).
5. 2-Amino-3-oxo-4-phosphonooxybutyrate => 3-Amino-2-oxopropyl phosphate. 2-Amino-3-oxo-4-phosphonooxybutyrate <=> 3-Amino-2-oxopropyl phosphate + CO2 (R07406, EC 1.1.1.262). Catalysed by 4-hydroxythreonine-4-phosphate dehydrogenase: pdxA.
6. 3-Amino-2-oxopropyl phosphate => Pyridoxine phosphate. 3-Amino-2-oxopropyl phosphate + 1-Deoxy-D-xylulose 5-phosphate <=> Pyridoxine phosphate + Orthophosphate + 2 H2O (R05838, EC 2.6.99.2). Catalysed by pyridoxine 5-phosphate synthase: pdxJ (YPZ3_2404).
7. Pyridoxine phosphate => Pyridoxal phosphate. Pyridoxine phosphate + Oxygen <=> Hydrogen peroxide + Pyridoxal phosphate (R00278, EC 1.4.3.5). Catalysed by pyridoxamine 5'-phosphate oxidase: pdxH (YPZ3_1513).

[Reaction sequence 8]
1. L-Glutamine => Carbamoyl phosphate. 2 ATP + L-Glutamine + HCO3- + H2O <=> 2 ADP + Orthophosphate + L-Glutamate + Carbamoyl phosphate (R00575, EC 6.3.5.5). Catalysed by carbamoyl-phosphate synthase large subunit: carB (YPZ3_0468); carbamoyl-phosphate synthase small subunit: carA (YPZ3_0467).
2. Carbamoyl phosphate => N-Carbamoyl-L-aspartate. Carbamoyl phosphate + L-Aspartate <=> Orthophosphate + N-Carbamoyl-L-aspartate (R01397, EC 2.1.3.2). Catalysed by aspartate carbamoyltransferase catalytic subunit: pyrB (YPZ3_3184); aspartate carbamoyltransferase regulatory subunit: pyrI (YPZ3_3183).
3. N-Carbamoyl-L-aspartate => (S)-Dihydroorotate. (S)-Dihydroorotate + H2O <=> N-Carbamoyl-L-aspartate (R01993, EC 3.5.2.3). Catalysed by dihydroorotase: pyrC (YPZ3_2099).
4. (S)-Dihydroorotate => Orotate. (S)-Dihydroorotate + Quinone <=> Orotate + Hydroquinone (R01868, EC 1.3.5.2). Catalysed by dihydroorotate dehydrogenase: pyrD (YPZ3_1292).
5. Orotate + 5-Phospho-alpha-D-ribose 1-diphosphate => Orotidine 5'-phosphate. Orotidine 5'-phosphate + Diphosphate <=> Orotate + 5-Phospho-alpha-D-ribose 1-diphosphate (R01870, EC 2.4.2.10). Catalysed by orotate phosphoribosyltransferase: pyrE (YPZ3_0042).
6. Orotidine 5'-phosphate => UMP. Orotidine 5'-phosphate <=> UMP + CO2 (R00965, EC 4.1.1.23). Catalysed by orotidine-5'-phosphate decarboxylase: pyrF (YPZ3_1627).

[Reaction sequence 9]
1. UMP <=> UDP. ATP + UMP <=> ADP + UDP (R00158, EC 2.7.4.22). Catalysed by uridylate kinase: pyrH (YPZ3_0953).
2. UDP <=> UTP. ATP + UDP <=> ADP + UTP (R00156, EC 2.7.4.6). Catalysed by nucleoside-diphosphate kinase: ndk (YPZ3_2445).
3. UTP => CTP. ATP + UTP + Ammonia <=> ADP + Orthophosphate + CTP (R00571, EC 6.3.4.2). Catalysed by CTP synthase: pyrG (YPZ3_2975). Alternatively: ATP + UTP + L-Glutamine + H2O <=> ADP + Orthophosphate + CTP + L-Glutamate (R00573, EC 6.3.4.2). Catalysed by CTP synthase: pyrG.
4. CTP <=> CDP. ATP + CDP <=> ADP + CTP (R00570, EC 2.7.4.6). Catalysed by nucleoside-diphosphate kinase: ndk.

[Reaction sequence 10]
1. L-Aspartate => Iminoaspartate. L-Aspartate + Oxygen <=> Iminoaspartate + Hydrogen peroxide (R00481, EC 1.4.3.16). Catalysed by L-aspartate oxidase: nadB (YPZ3_2391).
2. Iminoaspartate => Quinolinate. Quinolinate + 2 H2O + Orthophosphate <=> Iminoaspartate + Glycerone phosphate (R04292, EC 2.5.1.72). Catalysed by quinolinate synthase: nadA (YPZ3_1022).
3. Quinolinate => Nicotinate D-ribonucleotide. Nicotinate D-ribonucleotide + Diphosphate + CO2 <=> Quinolinate + 5-Phospho-alpha-D-ribose 1-diphosphate (R03348, EC 2.4.2.19). Catalysed by nicotinate-nucleotide pyrophosphorylase (carboxylating): nadC (YPZ3_3021).
4. Nicotinate D-ribonucleotide => Deamino-NAD+. ATP + Nicotinate D-ribonucleotide <=> Diphosphate + Deamino-NAD+ (R03005, EC 2.7.7.18). Catalysed by nicotinate-nucleotide adenylyltransferase: nadD (YPZ3_2301).
5. Deamino-NAD+ => NAD+. ATP + Deamino-NAD+ + L-Glutamine + H2O <=> AMP + Diphosphate + NAD+ + L-Glutamate (R00257, EC 6.3.5.1). Catalysed by NAD+ synthase (glutamine-hydrolysing): nadE (YPZ3_2419).

[Reaction sequence 11]
1. L-Valine <=> 3-Methyl-2-oxobutanoic acid. L-Valine + 2-Oxoglutarate <=> 3-Methyl-2-oxobutanoic acid + L-Glutamate (R01214, EC 2.6.1.42). Catalysed by branched-chain amino acid aminotransferase: ilvE (YPZ3_3441).
2. 3-Methyl-2-oxobutanoic acid => 2-Dehydropantoate. 5,10-Methylenetetrahydrofolate + 3-Methyl-2-oxobutanoic acid + H2O <=> Tetrahydrofolate + 2-Dehydropantoate (R01226, EC 2.1.2.11). Catalysed by 3-methyl-2-oxobutanoate hydroxymethyltransferase: panB (YPZ3_2998).
3. 2-Dehydropantoate => (R)-Pantoate. (R)-Pantoate + NADP+ <=> 2-Dehydropantoate + NADPH + H+ (R02472, EC 1.1.1.169). Catalysed by 2-dehydropantoate 2-reductase: YPZ3_2791.
4. New starting compound: L-Aspartate => beta-Alanine. L-Aspartate <=> beta-Alanine + CO2 (R00489, EC 4.1.1.11). Catalysed by aspartate 1-decarboxylase: panD (YPZ3_3000).
5. (R)-Pantoate + beta-Alanine => Pantothenate. ATP + (R)-Pantoate + beta-Alanine <=> AMP + Diphosphate + Pantothenate (R02473, EC 6.3.2.1). Catalysed by pantoate--beta-alanine ligase: panC (YPZ3_2999).

[Reaction sequence 12]
1. Pantothenate => D-4'-Phosphopantothenate. ATP + Pantothenate <=> ADP + D-4'-Phosphopantothenate (R03018, EC 2.7.1.33). Catalysed by type I pantothenate kinase: coaA (YPZ3_3317).
2. D-4'-Phosphopantothenate => (R)-4'-Phosphopantothenoyl-L-cysteine. CTP + D-4'-Phosphopantothenate + L-Cysteine <=> CMP + Diphosphate + (R)-4'-Phosphopantothenoyl-L-cysteine (R04231, EC 6.3.2.5). Catalysed by phosphopantothenoylcysteine decarboxylase / phosphopantothenate---cysteine ligase: dfp (YPZ3_0045).
3. (R)-4'-Phosphopantothenoyl-L-cysteine => Pantetheine 4'-phosphate. (R)-4'-Phosphopantothenoyl-L-cysteine <=> Pantetheine 4'-phosphate + CO2 (R03269, EC 4.1.1.36). Catalysed by phosphopantothenoylcysteine decarboxylase / phosphopantothenate---cysteine ligase: dfp.

Name of this pathway: Biosynthesis of cofactors - Yersinia pestis Z176003
KEGG pathway ypz01240
Class: Pathway map
